Mada85 (Talon-Jost/SynCom): 3-methylbutanol biosynthesis (engineered)
Organism: an organism or community that the file does not name
25 reactions and 8 genes.

1. Ethanol:NAD+ oxidoreductase, EC 1.1.1.1
   NAD + Ethanol <=> H+ + NADH + Acetaldehyde  (cytosol)
   Genes: gnl_DSMZ_unitig_0_quiver_consensus_2972140_2971001

2. (2R,3S)-3-methylmalate:NAD+ oxidoreductase, EC 1.1.1.85
   NAD + D-erythro-3-Methylmalate => CO2 + NADH + 2-Oxobutyrate  (cytosol)
   Genes: gnl_DSMZ_unitig_0_quiver_consensus_942094_943119

3. Glycerol:NAD+ oxidoreductase, EC 1.1.1.21, 1.1.1.139
   NAD + Glycerol <=> H+ + NADH + D-Glyceraldehyde  (cytosol)
   Genes: gnl_DSMZ_unitig_0_quiver_consensus_2972140_2971001 or gnl_DSMZ_unitig_0_quiver_consensus_3103275_3102448 or gnl_DSMZ_unitig_0_quiver_consensus_3231170_3232030

4. acetyl-CoA:3-methyl-2-oxobutanoate C-acetyltransferase (thioester-hydrolysing, carboxymethyl-forming), EC 2.3.3.13, 4.1.3.12
   H2O + Acetyl-CoA + 3-Methyl-2-oxobutanoate => H+ + CoA + 2-Isopropylmalate  (cytosol)
   Genes: gnl_DSMZ_unitig_0_quiver_consensus_1989007_1987286

5. 2-Isopropylmalate hydro-lyase, EC 4.2.1.33
   2-Isopropylmalate <=> H2O + 2-Isopropylmaleate  (cytosol)
   Genes: gnl_DSMZ_unitig_0_quiver_consensus_960319_961710 and gnl_DSMZ_unitig_0_quiver_consensus_961753_962343

6. 3-Isopropylmalate hydro-lyase, EC 4.2.1.33
   3-Isopropylmalate <=> H2O + 2-Isopropylmaleate  (cytosol)
   Genes: gnl_DSMZ_unitig_0_quiver_consensus_960319_961710 and gnl_DSMZ_unitig_0_quiver_consensus_961753_962343

7. 3-isopropylmalate dehydratase, EC 4.2.1.33
   2-Isopropylmalate <=> 3-Isopropylmalate  (cytosol)
   Genes: gnl_DSMZ_unitig_0_quiver_consensus_960319_961710 and gnl_DSMZ_unitig_0_quiver_consensus_961753_962343

8. 3-Isopropylmalate:NAD+ oxidoreductase, EC 1.1.1.85
   NAD + 3-Isopropylmalate <=> H+ + NADH + 2-isopropyl-3-oxosuccinate  (cytosol)
   Genes: gnl_DSMZ_unitig_0_quiver_consensus_942094_943119

9. 3-isopropylmalate dehydrogenase, EC 1.1.1.85
   NAD + 3-Isopropylmalate => CO2 + NADH + 4MOP  (cytosol)
   Genes: gnl_DSMZ_unitig_0_quiver_consensus_942094_943119

10. Retinol:NAD+ oxidoreductase, EC 1.1.1.1
   NAD + Retinol <=> H+ + NADH + Retinal  (cytosol)
   Genes: gnl_DSMZ_unitig_0_quiver_consensus_2972140_2971001

11. Propane-1,3-diol:NAD+ 1-oxidoreductase, EC 1.1.1.202
   H+ + NADH + Propanal <=> NAD + Optal  (cytosol)
   Genes: gnl_DSMZ_unitig_0_quiver_consensus_2963913_2965154 or gnl_DSMZ_unitig_0_quiver_consensus_2972140_2971001

12. Phenylethylalcohol:NAD+ oxidoreductase, EC 1.1.1.1
   NAD + 2-phenylethanol <=> H+ + NADH + alpha-Tolualdehyde  (cytosol)
   Genes: gnl_DSMZ_unitig_0_quiver_consensus_2972140_2971001

13. (3S)-3-Methyl-2-oxopentanoate carboxy-lyase, EC 4.1.1.72
   H+ + 3MOP => CO2 + 2-Methylbutanal  (cytosol)

14. 4-Hydroxyphenylethanol:NAD+ oxidoreductase, EC 1.1.1.1
   NAD + Tyrosol <=> H+ + NADH + 4-Hydroxyphenylacetaldehyde  (cytosol)
   Genes: gnl_DSMZ_unitig_0_quiver_consensus_2972140_2971001

15. rxn03282, EC 1.1.1.1
   NAD + 5beta-Cholestane-3alpha,7alpha,26-triol <=> H+ + NADH + 3alpha,7alpha-Dihydroxy-5beta-cholestan-26-al  (cytosol)
   Genes: gnl_DSMZ_unitig_0_quiver_consensus_2972140_2971001

16. 3,4-Dihydroxyphenylethyleneglycol:NAD+ oxidoreductase, EC 1.1.1.1
   NAD + 3,4-Dihydroxyphenylethyleneglycol <=> H+ + NADH + 3,4-Dihydroxymandelaldehyde  (cytosol)
   Genes: gnl_DSMZ_unitig_0_quiver_consensus_2972140_2971001

17. 3-Methylbutanol:NAD(P) oxidoreductase, EC 1.1.1.1
   NAD + Isoamyl alcohol <=> H+ + NADH + 3-Methylbutanal  (cytosol)
   Genes: gnl_DSMZ_unitig_0_quiver_consensus_2972140_2971001

18. 1-hydroxymethylnaphthalene:NAD+ oxidoreductase, EC 1.1.1.1
   NAD + 1-Naphthalenemethanol <=> H+ + NADH + 1-Naphthaldehyde  (cytosol)
   Genes: gnl_DSMZ_unitig_0_quiver_consensus_2972140_2971001

19. (2-naphthyl)methanol:NAD+ oxidoreductase, EC 1.1.1.1
   NAD + (2-Naphthyl)methanol <=> H+ + NADH + 2-Naphthaldehyde  (cytosol)
   Genes: gnl_DSMZ_unitig_0_quiver_consensus_2972140_2971001

20. Trichloroethanol:NAD+ oxidoreductase, EC 1.1.1.1
   H+ + NADH + Chloral hydrate => H2O + NAD + Trichloroethanol  (cytosol)
   Genes: gnl_DSMZ_unitig_0_quiver_consensus_2972140_2971001

21. alcophosphamide:NAD+ oxidoreductase, EC 1.1.1.1
   H+ + NADH + Aldophosphamide <=> NAD + Alcophosphamide  (cytosol)
   Genes: gnl_DSMZ_unitig_0_quiver_consensus_2972140_2971001

22. 2-phenyl-1,3-propanediol monocarbamate:NAD+ oxidoreductase, EC 1.1.1.1
   NAD + 2-Phenyl-1,3-propanediol monocarbamate <=> H+ + NADH + 3-Carbamoyl-2-phenylpropionaldehyde  (cytosol)
   Genes: gnl_DSMZ_unitig_0_quiver_consensus_2972140_2971001

23. 4-hydroxy-5-phenyltetrahydro-1,3-oxazin-2-one:NAD+ oxidoreductase, EC 1.1.1.1
   NAD + 4-Hydroxy-5-phenyltetrahydro-1,3-oxazin-2-one <=> H+ + NADH + 5-Phenyl-1,3-oxazinane-2,4-dione  (cytosol)
   Genes: gnl_DSMZ_unitig_0_quiver_consensus_2972140_2971001

24. trans-3-Chloro-2-propene-1-ol:NAD+ oxidoreductase, EC 1.1.1.1
   NAD + trans-3-Chloro-2-propene-1-ol <=> H+ + NADH + 3-Chloroallyl aldehyde  (cytosol)
   Genes: gnl_DSMZ_unitig_0_quiver_consensus_2972140_2971001

25. cis-3-Chloro-2-propene-1-ol:NAD+ oxidoreductase, EC 1.1.1.1
   NAD + cis-3-Chloro-2-propene-1-ol <=> H+ + NADH + cis-3-Chloroallyl aldehyde  (cytosol)
   Genes: gnl_DSMZ_unitig_0_quiver_consensus_2972140_2971001

Genes: gnl_DSMZ_unitig_0_quiver_consensus_2972140_2971001, gnl_DSMZ_unitig_0_quiver_consensus_942094_943119, gnl_DSMZ_unitig_0_quiver_consensus_3103275_3102448, gnl_DSMZ_unitig_0_quiver_consensus_3231170_3232030, gnl_DSMZ_unitig_0_quiver_consensus_1989007_1987286, gnl_DSMZ_unitig_0_quiver_consensus_2963913_2965154, gnl_DSMZ_unitig_0_quiver_consensus_960319_961710, gnl_DSMZ_unitig_0_quiver_consensus_961753_962343